One subsystem of Lactobacillus plantarum strain SNU.Lp177 (Tjmoutinho/Lactobacillus), a genome-scale metabolic model of Lactiplantibacillus plantarum: 11 reactions and 8 genes.
The model file names no subsystems; reactions are grouped by the subsystem or pathway that their identifiers have in BiGG, VMH, KEGG or MetaCyc, so a group may be only a fragment of its pathway.

1. 5-methyltetrahydrofolate:NADP+ oxidoreductase, EC 1.5.1.20
   NADP + 5-Methyltetrahydrofolate <-> NADPH + H+ + 5-10-Methylenetetrahydrofolate  (cytosol)
   Genes: 1590_._151_._peg_._2893

2. 5,10-methylenetetrahydrofolate:NADP+ oxidoreductase, EC 1.5.1.5
   NADP + 5-10-Methylenetetrahydrofolate <-> NADPH + 5-10-Methenyltetrahydrofolate  (cytosol)
   Genes: 1590_._151_._peg_._2012 and 1590_._151_._peg_._2012

3. 5,10-Methenyltetrahydrofolate 5-hydrolase(decyclizing), EC 3.5.4.9
   H2O + 5-10-Methenyltetrahydrofolate <-> H+ + 10-Formyltetrahydrofolate  (cytosol)
   Genes: 1590_._151_._peg_._2190 or (1590_._151_._peg_._2012 and 1590_._151_._peg_._2012)

4. Formate:tetrahydrofolate ligase (ADP-forming), EC 6.3.4.3
   ATP + Formate + Tetrahydrofolate <-> ADP + Phosphate + 10-Formyltetrahydrofolate  (cytosol)
   Genes: 1590_._151_._peg_._2190

5. rxn03005, EC 2.1.2.2
   2 H+ + Tetrahydrofolate + N-Formyl-GAR <-> H2O + 5-10-Methenyltetrahydrofolate + GAR  (cytosol)
   Genes: 1590_._151_._peg_._1639

6. S-Aminomethyldihydrolipoylprotein:(6S)-tetrahydrofolate aminomethyltransferase (ammonia-forming), EC 2.1.2.10
   H2O + 5-10-Methenyltetrahydrofolate <-> H+ + 5-Formyltetrahydrofolate  (cytosol)
   Genes: 1590_._151_._peg_._1639

7. 5-Formyltetrahydrofolate:L-glutamate N-formiminotransferase, EC 2.1.2.5
   L-Glutamate + 5-Formyltetrahydrofolate <-> H+ + Tetrahydrofolate + N-Formyl-L-glutamate  (cytosol)
   Genes: 1590_._151_._peg_._1996

8. 5,6,7,8-Tetrahydrofolate:NADP+ oxidoreductase, EC 1.5.1.3
   NADP + Tetrahydrofolate <-> NADPH + H+ + Dihydrofolate  (cytosol)
   Genes: 1590_._151_._peg_._2270 or 1590_._151_._peg_._2459

9. Dihydrofolate:NADP+ oxidoreductase, EC 1.5.1.3
   NADP + Dihydrofolate <-> NADPH + H+ + Folate  (cytosol)
   Genes: 1590_._151_._peg_._2270 or 1590_._151_._peg_._2459

10. 5-Formyltetrahydrofolate cyclo-ligase (ADP-forming), EC 6.3.3.2
   ATP + 5-Formyltetrahydrofolate -> ADP + Phosphate + 5-10-Methenyltetrahydrofolate  (cytosol)
   Genes: 1590_._151_._peg_._2042

11. 5-methyltetrahydrofolate:NAD+ oxidoreductase, EC 1.5.1.20
   NAD + 5-Methyltetrahydrofolate <-> NADH + H+ + 5-10-Methylenetetrahydrofolate  (cytosol)
   Genes: 1590_._151_._peg_._2893

Genes: 1590_._151_._peg_._2893, 1590_._151_._peg_._2012, 1590_._151_._peg_._1996, 1590_._151_._peg_._2190, 1590_._151_._peg_._2042, 1590_._151_._peg_._1639, 1590_._151_._peg_._2270, 1590_._151_._peg_._2459

Subsystem: One carbon pool by folate